YL31 (AGStecher/OMM12-Resource): sphingolipid biosynthesis (plants)
Organism: Flavonifractor plautii
4 reactions and 3 genes.

1. Acyl-CoA:sphingosine N-acyltransferase, EC 2.3.1.24
   Acyl-CoA + Sphingoid → 2 H+ + CoA + Ceramide  (cytosol)
   Genes: QQR04718_1 or QQR05511_1 or QQR07156_1
   KEGG R01496; MetaNetX MNXR107027

2. Acyl-CoA:sphingosine N-acyltransferase, EC 2.3.1.24
   Acyl-CoA + Sphingosyl-phosphocholine → 2 H+ + CoA + Sphingomyelin  (cytosol)
   Genes: QQR04718_1 or QQR05511_1 or QQR07156_1
   KEGG R02543; MetaNetX MNXR107568

3. acyl-CoA:sphingosine N-acyltransferase, EC 2.3.1.24
   Acyl-CoA + Sphinganine → 2 H+ + CoA + Dihydroceramide  (cytosol)
   Genes: QQR04718_1 or QQR05511_1 or QQR07156_1
   KEGG R06517; MetaNetX MNXR110315

4. Acyl-CoA: phytosphingosine N-acyltransferase, EC 2.3.1.24
   Phytosphingosine + C26-CoA → H+ + CoA + Ceramide II  (cytosol)
   Genes: QQR04718_1 or QQR05511_1 or QQR07156_1
   KEGG R06527; MetaNetX MNXR110323

Genes: QQR04718_1, QQR05511_1, QQR07156_1